One subsystem of SRR9219961.asm1 (Gibbons-Lab/2021_microbiome_course_data), a genome-scale metabolic model of an organism or community that the file does not name: 200 reactions and 128 genes (part 2 of 2).
The model file names no subsystems; reactions are grouped by the subsystem or pathway that their identifiers have in BiGG, VMH, KEGG or MetaCyc, so a group may be only a fragment of its pathway.

reaction | equation | compartment | EC | gene rule | PMID
Maltohexaose transport via ABC system (periplasm) | ATP [cytosol] + H2O [cytosol] + Maltohexaose [periplasm] -> ADP [cytosol] + H+ [cytosol] + Maltohexaose [cytosol] + Phosphate [cytosol] | several | - | k141_121_44 and k141_201_20 and k141_214_1 | -
Maltose transport via ABC system (periplasm) | ATP [cytosol] + H2O [cytosol] + Maltose [periplasm] -> ADP [cytosol] + H+ [cytosol] + Maltose [cytosol] + Phosphate [cytosol] | several | 3.6.3.19 | k141_121_44 and k141_201_20 and k141_214_1 | -
Maltose transport via PEP:Pyr PTS (periplasm) | Maltose [periplasm] + Phosphoenolpyruvate [cytosol] -> Maltose 6'-phosphate [cytosol] + Pyruvate [cytosol] | several | - | (k141_124_53 and k141_124_54) or (k141_124_54 and k141_41_54) or (k141_124_53 and k141_124_54 and k141_249_63) or (k141_124_53 and k141_124_54 and k141_249_63 and k141_41_54) | -
Malate transport via proton symport (2 H) (periplasm) | 2 H+ [periplasm] + L-Malate [periplasm] -> 2 H+ [cytosol] + L-Malate [cytosol] | several | - | k141_156_35 | -
2-O-alpha-mannosyl-D-glycerate transport via PEP:Pyr PTS (periplasm) | 2(alpha-D-Mannosyl)-D-glycerate [periplasm] + Phosphoenolpyruvate [cytosol] -> 2(alpha-D-Mannosyl-6-phosphate)-D-glycerate [cytosol] + Pyruvate [cytosol] | several | - | k141_119_15 and k141_124_53 and k141_124_54 | -
D-mannose transport via PEP:Pyr PTS (periplasm) | D-Mannose [periplasm] + Phosphoenolpyruvate [cytosol] -> D-Mannose 6-phosphate [cytosol] + Pyruvate [cytosol] | several | - | (k141_124_54 and k141_169_34 and k141_219_10 and k141_219_9) or (k141_124_53 and k141_124_54 and k141_169_34 and k141_219_10 and k141_219_9) | -
Manganese (Mn+2) transport in via proton symport (periplasm) | H+ [periplasm] + Manganese [periplasm] -> H+ [cytosol] + Manganese [cytosol] | several | - | k141_100_4 or k141_41_45 or (k141_100_2 and k141_100_3 and k141_2_13) | -
Nitrate transport via ABC system (periplasm) | ATP [cytosol] + H2O [cytosol] + Nitrate [periplasm] -> ADP [cytosol] + H+ [cytosol] + Nitrate [cytosol] + Phosphate [cytosol] | several | 3.6.3.26 | k141_201_13 or (k141_201_13 and k141_203_4) | -
Phosphatidate transport via ABC system (n-C12:0, periplasm) | ATP [cytosol] + H2O [cytosol] + 1,2-didodecanoyl-sn-glycerol 3-phosphate [cytosol] -> ADP [cytosol] + H+ [cytosol] + 1,2-didodecanoyl-sn-glycerol 3-phosphate [periplasm] + Phosphate [cytosol] | several | - | k141_214_4 or k141_249_27 or k141_41_48 | -
Phosphatidate transport via ABC system (n-C14:0, periplasm) | ATP [cytosol] + H2O [cytosol] + 1,2-ditetradecanoyl-sn-glycerol 3-phosphate [cytosol] -> ADP [cytosol] + H+ [cytosol] + 1,2-ditetradecanoyl-sn-glycerol 3-phosphate [periplasm] + Phosphate [cytosol] | several | - | k141_249_27 or k141_41_48 | -
Phosphatidate transport via ABC system (n-C14:1, periplasm) | ATP [cytosol] + H2O [cytosol] + 1,2-ditetradec-7-enoyl-sn-glycerol 3-phosphate [cytosol] -> ADP [cytosol] + H+ [cytosol] + 1,2-ditetradec-7-enoyl-sn-glycerol 3-phosphate [periplasm] + Phosphate [cytosol] | several | - | k141_249_27 or k141_41_48 | -
Phosphatidate transport via ABC system (n-C16:0, periplasm) | ATP [cytosol] + H2O [cytosol] + 1,2-dihexadecanoyl-sn-glycerol 3-phosphate [cytosol] -> ADP [cytosol] + H+ [cytosol] + 1,2-dihexadecanoyl-sn-glycerol 3-phosphate [periplasm] + Phosphate [cytosol] | several | - | k141_214_4 or k141_249_27 or k141_41_48 | -
Phosphatidate transport via ABC system (n-C16:1, periplasm) | ATP [cytosol] + H2O [cytosol] + 1,2-dihexadec-9-enoyl-sn-glycerol 3-phosphate [cytosol] -> ADP [cytosol] + H+ [cytosol] + 1,2-dihexadec-9-enoyl-sn-glycerol 3-phosphate [periplasm] + Phosphate [cytosol] | several | - | k141_214_4 or k141_249_27 or k141_41_48 | -
Phosphatidate transport via ABC system (n-C18:0, periplasm) | ATP [cytosol] + H2O [cytosol] + 1,2-dioctadecanoyl-sn-glycerol 3-phosphate [cytosol] -> ADP [cytosol] + H+ [cytosol] + 1,2-dioctadecanoyl-sn-glycerol 3-phosphate [periplasm] + Phosphate [cytosol] | several | - | k141_214_4 or k141_249_27 or k141_41_48 | -
Phosphatidate transport via ABC system (n-C18:1, periplasm) | ATP [cytosol] + H2O [cytosol] + 1,2-dioctadec-11-enoyl-sn-glycerol 3-phosphate [cytosol] -> ADP [cytosol] + H+ [cytosol] + 1,2-dioctadec-11-enoyl-sn-glycerol 3-phosphate [periplasm] + Phosphate [cytosol] | several | - | k141_214_4 or k141_249_27 or k141_41_48 | -
Phosphatidylethanolamine transport via ABC system (n-C12:0, periplasm) | ATP [cytosol] + H2O [cytosol] + Phosphatidylethanolamine (didodecanoyl, n-C12:0) [cytosol] -> ADP [cytosol] + H+ [cytosol] + Phosphatidylethanolamine (didodecanoyl, n-C12:0) [periplasm] + Phosphate [cytosol] | several | - | k141_214_4 or k141_249_27 or k141_41_48 | -
Phosphatidylethanolamine transport via ABC system (n-C14:1, periplasm) | ATP [cytosol] + H2O [cytosol] + Phosphatidylethanolamine (ditetradec-7-enoyl, n-C14:1) [cytosol] -> ADP [cytosol] + H+ [cytosol] + Phosphatidylethanolamine (ditetradec-7-enoyl, n-C14:1) [periplasm] + Phosphate [cytosol] | several | - | k141_214_4 or k141_249_27 or k141_41_48 | -
Phosphatidylethanolamine transport via ABC system (n-C16:1, periplasm) | ATP [cytosol] + H2O [cytosol] + Phosphatidylethanolamine (dihexadec-9enoyl, n-C16:1) [cytosol] -> ADP [cytosol] + H+ [cytosol] + Phosphatidylethanolamine (dihexadec-9enoyl, n-C16:1) [periplasm] + Phosphate [cytosol] | several | - | k141_214_4 or k141_249_27 or k141_41_48 | -
Phosphatidylglycerol transport via ABC system (n-C12:0, periplasm) | ATP [cytosol] + H2O [cytosol] + Phosphatidylglycerol (didodecanoyl, n-C12:0) [cytosol] -> ADP [cytosol] + H+ [cytosol] + Phosphatidylglycerol (didodecanoyl, n-C12:0) [periplasm] + Phosphate [cytosol] | several | - | k141_214_4 or k141_249_27 or k141_41_48 | -
Phosphatidylglycerol transport via ABC system (n-C14:0, periplasm) | ATP [cytosol] + H2O [cytosol] + Phosphatidylglycerol (ditetradecanoyl, n-C14:0) [cytosol] -> ADP [cytosol] + H+ [cytosol] + Phosphatidylglycerol (ditetradecanoyl, n-C14:0) [periplasm] + Phosphate [cytosol] | several | - | k141_214_4 or k141_249_27 or k141_41_48 | -
Phosphatidylglycerol transport via ABC system (n-C14:1, periplasm) | ATP [cytosol] + H2O [cytosol] + Phosphatidylglycerol (ditetradec-7-enoyl, n-C14:1) [cytosol] -> ADP [cytosol] + H+ [cytosol] + Phosphatidylglycerol (ditetradec-7-enoyl, n-C14:1) [periplasm] + Phosphate [cytosol] | several | - | k141_214_4 or k141_249_27 or k141_41_48 | -
Phosphatidylglycerol transport via ABC system (n-C16:0, periplasm) | ATP [cytosol] + H2O [cytosol] + Phosphatidylglycerol (dihexadecanoyl, n-C16:0) [cytosol] -> ADP [cytosol] + H+ [cytosol] + Phosphatidylglycerol (dihexadecanoyl, n-C16:0) [periplasm] + Phosphate [cytosol] | several | - | k141_214_4 or k141_249_27 or k141_41_48 | -
Phosphatidylglycerol transport via ABC system (n-C16:1, periplasm) | ATP [cytosol] + H2O [cytosol] + Phosphatidylglycerol (dihexadec-9-enoyl, n-C16:1) [cytosol] -> ADP [cytosol] + H+ [cytosol] + Phosphatidylglycerol (dihexadec-9-enoyl, n-C16:1) [periplasm] + Phosphate [cytosol] | several | - | k141_214_4 or k141_249_27 or k141_41_48 | -
Phosphatidylglycerol transport via ABC system (n-C18:0, periplasm) | ATP [cytosol] + H2O [cytosol] + Phosphatidylglycerol (dioctadecanoyl, n-C18:0) [cytosol] -> ADP [cytosol] + H+ [cytosol] + Phosphatidylglycerol (dioctadecanoyl, n-C18:0) [periplasm] + Phosphate [cytosol] | several | - | k141_214_4 or k141_249_27 or k141_41_48 | -
Phosphatidylglycerol transport via ABC system (n-C18:1, periplasm) | ATP [cytosol] + H2O [cytosol] + Phosphatidylglycerol (dioctadec-11-enoyl, n-C18:1) [cytosol] -> ADP [cytosol] + H+ [cytosol] + Phosphatidylglycerol (dioctadec-11-enoyl, n-C18:1) [periplasm] + Phosphate [cytosol] | several | - | k141_214_4 or k141_249_27 or k141_41_48 | -
Phosphatidylglycerophosphate transport via ABC system (n-C12:0, periplasm) | ATP [cytosol] + H2O [cytosol] + Phosphatidylglycerophosphate (didodecanoyl, n-C12:0) [cytosol] -> ADP [cytosol] + H+ [cytosol] + Phosphatidylglycerophosphate (didodecanoyl, n-C12:0) [periplasm] + Phosphate [cytosol] | several | - | k141_214_4 or k141_249_27 or k141_41_48 | -
Phosphatidylglycerophosphate transport via ABC system (n-C14:0, periplasm) | ATP [cytosol] + H2O [cytosol] + Phosphatidylglycerophosphate (ditetradecanoyl, n-C14:0) [cytosol] -> ADP [cytosol] + H+ [cytosol] + Phosphatidylglycerophosphate (ditetradecanoyl, n-C14:0) [periplasm] + Phosphate [cytosol] | several | - | k141_214_4 or k141_249_27 or k141_41_48 | -
Phosphatidylglycerophosphate transport via ABC system (n-C14:1, periplasm) | ATP [cytosol] + H2O [cytosol] + Phosphatidylglycerophosphate (ditetradec-7-enoyl, n-C14:1) [cytosol] -> ADP [cytosol] + H+ [cytosol] + Phosphatidylglycerophosphate (ditetradec-7-enoyl, n-C14:1) [periplasm] + Phosphate [cytosol] | several | - | k141_214_4 or k141_249_27 or k141_41_48 | -
Phosphatidylglycerophosphate transport via ABC system (n-C16:0, periplasm) | ATP [cytosol] + H2O [cytosol] + Phosphatidylglycerophosphate (dihexadecanoyl, n-C16:0) [cytosol] -> ADP [cytosol] + H+ [cytosol] + Phosphatidylglycerophosphate (dihexadecanoyl, n-C16:0) [periplasm] + Phosphate [cytosol] | several | - | k141_214_4 or k141_249_27 or k141_41_48 | -
Phosphatidylglycerophosphate transport via ABC system (n-C16:1, periplasm) | ATP [cytosol] + H2O [cytosol] + Phosphatidylglycerophosphate (dihexadec-9-enoyl, n-C16:1) [cytosol] -> ADP [cytosol] + H+ [cytosol] + Phosphatidylglycerophosphate (dihexadec-9-enoyl, n-C16:1) [periplasm] + Phosphate [cytosol] | several | - | k141_214_4 or k141_249_27 or k141_41_48 | -
Phosphatidylglycerophosphate transport via ABC system (n-C18:0, periplasm) | ATP [cytosol] + H2O [cytosol] + Phosphatidylglycerophosphate (dioctadecanoyl, n-C18:0) [cytosol] -> ADP [cytosol] + H+ [cytosol] + Phosphatidylglycerophosphate (dioctadecanoyl, n-C18:0) [periplasm] + Phosphate [cytosol] | several | - | k141_214_4 or k141_249_27 or k141_41_48 | -
Phosphatidylglycerophosphate transport via ABC system (n-C18:1, periplasm) | ATP [cytosol] + H2O [cytosol] + Phosphatidylglycerophosphate (dioctadec-11-enoyl, n-C18:1) [cytosol] -> ADP [cytosol] + H+ [cytosol] + Phosphatidylglycerophosphate (dioctadec-11-enoyl, n-C18:1) [periplasm] + Phosphate [cytosol] | several | - | k141_214_4 or k141_249_27 or k141_41_48 | -
L-phenylalanine reversible transport via proton symport (periplasm) | H+ [periplasm] + L-Phenylalanine [periplasm] -> H+ [cytosol] + L-Phenylalanine [cytosol] | several | - | k141_24_3 or k141_2_16 or k141_71_47 | -
L-proline transport via ABC system (periplasm) | ATP [cytosol] + H2O [cytosol] + L-Proline [periplasm] -> ADP [cytosol] + H+ [cytosol] + Phosphate [cytosol] + L-Proline [cytosol] | several | - | k141_220_76 or (k141_124_35 and k141_74_16) or (k141_220_76 and k141_220_77) or (k141_84_3 and k141_84_4) or (k141_156_4 and k141_156_5 and k141_156_6 and k141_156_7) | -
L-proline reversible transport via proton symport (periplasm) | H+ [periplasm] + L-Proline [periplasm] -> H+ [cytosol] + L-Proline [cytosol] | several | - | k141_181_7 or k141_2_16 or k141_71_47 | -
Putrescine transport via ABC system (periplasm) | ATP [cytosol] + H2O [cytosol] + Putrescine [periplasm] -> ADP [cytosol] + H+ [cytosol] + Phosphate [cytosol] + Putrescine [cytosol] | several | 3.6.3.31 | k141_133_11 or k141_133_8 or k141_214_1 or (k141_133_11 and k141_133_8) or (k141_133_8 and k141_242_30) or (k141_133_8 and k141_72_15) or (k141_133_11 and k141_133_8 and k141_133_9) | -
Putrescine transport in via proton symport | H+ [periplasm] + Putrescine [periplasm] -> H+ [cytosol] + Putrescine [cytosol] | several | - | k141_249_8 | -
R 3 Hydroxy acid transport diffusion C50   periplasm | 3 Hydroxypentanoic acid [periplasm] <-> 3 Hydroxypentanoic acid [cytosol] | several | - | - | -
D-ribose transport via ABC system (periplasm) | ATP [cytosol] + H2O [cytosol] + D-Ribose [periplasm] -> ADP [cytosol] + H+ [cytosol] + Phosphate [cytosol] + D-Ribose [cytosol] | several | 3.6.3.17 | k141_152_15 or (k141_152_15 and k141_249_32) or (k141_152_15 and k141_225_6 and k141_249_32) or (k141_133_34 and k141_152_15 and k141_156_5 and k141_249_32) | -
Salmochelin S4 transport via ABC system periplasm | ATP [cytosol] + H2O [cytosol] + Salmochelin-S4 [cytosol] -> ADP [cytosol] + H+ [cytosol] + Phosphate [cytosol] + Salmochelin-S4 [periplasm] | several | - | k141_41_47 | -
L-serine via sodium symport (periplasm) | Sodium [periplasm] + L-Serine [periplasm] -> Sodium [cytosol] + L-Serine [cytosol] | several | - | k141_168_11 | -
Sulfite transport via ABC system (periplasm) | ATP [cytosol] + H2O [cytosol] + Sulfite [periplasm] -> ADP [cytosol] + H+ [cytosol] + Phosphate [cytosol] + Sulfite [cytosol] | several | - | k141_120_55 or k141_169_56 | -
Spermidine transport via ABC system (periplasm) | ATP [cytosol] + H2O [cytosol] + Spermidine [periplasm] -> ADP [cytosol] + H+ [cytosol] + Phosphate [cytosol] + Spermidine [cytosol] | several | 3.6.3.31 | k141_133_11 or k141_133_8 or k141_214_1 or (k141_133_11 and k141_133_8) or (k141_133_11 and k141_133_8 and k141_133_9) | -
Succinate transport via diffusion in (periplasm) | Succinate [periplasm] <-> Succinate [cytosol] | several | - | k141_169_42 | -
Succinate transport via proton symport (2 H) (periplasm) | 2 H+ [periplasm] + Succinate [periplasm] -> 2 H+ [cytosol] + Succinate [cytosol] | several | - | k141_156_35 | -
Sucrose transport via PEP:Pyr  (periplasm) | Phosphoenolpyruvate [cytosol] + Sucrose [periplasm] -> Pyruvate [cytosol] + Sucrose 6-phosphate [cytosol] | several | - | k141_71_57 or (k141_124_53 and k141_124_54) or (k141_124_53 and k141_124_54 and k141_181_54) or (k141_124_53 and k141_124_54 and k141_181_54 and k141_41_54) | -
Thymidine transport in via proton symport (periplasm) | H+ [periplasm] + Thymidine [periplasm] -> H+ [cytosol] + Thymidine [cytosol] | several | - | k141_121_32 | -
L-threonine transport via ABC system (periplasm) | ATP [cytosol] + H2O [cytosol] + L-Threonine [periplasm] -> ADP [cytosol] + H+ [cytosol] + Phosphate [cytosol] + L-Threonine [cytosol] | several | - | k141_156_4 and k141_156_5 and k141_156_6 and k141_156_7 | -
L-threonine  via sodium symport (periplasm) | Sodium [periplasm] + L-Threonine [periplasm] -> Sodium [cytosol] + L-Threonine [cytosol] | several | - | k141_168_11 | -
Trinitrotoluene transport via diffusion  periplasm to cytosol  irreversible | 2 4 6 Trinitrotoluene [periplasm] -> 2 4 6 Trinitrotoluene [cytosol] | several | - | - | -
Trehalose transport via PEP:Pyr PTS (periplasm) | Phosphoenolpyruvate [cytosol] + Trehalose [periplasm] -> Pyruvate [cytosol] + Alpha,alpha'-Trehalose 6-phosphate [cytosol] | several | 2.7.1.69 | (k141_124_53 and k141_124_54) or (k141_124_53 and k141_124_54 and k141_71_57) or (k141_124_54 and k141_41_54 and k141_71_57) or (k141_124_53 and k141_124_54 and k141_41_54 and k141_71_57) | -
L-tryptophan reversible transport via proton symport (periplasm) | H+ [periplasm] + L-Tryptophan [periplasm] -> H+ [cytosol] + L-Tryptophan [cytosol] | several | - | k141_2_16 or k141_71_47 | -
Tetracycline transport | H+ [periplasm] + Tetracycline [periplasm] -> H+ [cytosol] + Tetracycline [cytosol] | several | - | - | -
L-tyrosine reversible transport via proton symport (periplasm) | H+ [periplasm] + L-Tyrosine [periplasm] -> H+ [cytosol] + L-Tyrosine [cytosol] | several | - | k141_24_3 or k141_2_16 or k141_71_47 | -
UHBZ1t LPAREN pp RPAREN | 4-Hydroxybenzoate [periplasm] + H+ [periplasm] -> 4-Hydroxybenzoate [cytosol] + H+ [cytosol] | several | - | k141_51_5 | -
Uric acid transporter | H+ [periplasm] + Urate [periplasm] -> H+ [cytosol] + Urate [cytosol] | several | - | k141_183_75 | -
Uracil transport in via proton symport (periplasm) | H+ [periplasm] + Uracil [periplasm] -> H+ [cytosol] + Uracil [cytosol] | several | - | k141_183_75 or k141_75_12 | -
Urea transport via facilitate diffusion (periplasm) | Urea [periplasm] <-> Urea [cytosol] | several | - | k141_110_4 | -
Uridine transport in via proton symport (periplasm) | H+ [periplasm] + Uridine [periplasm] -> H+ [cytosol] + Uridine [cytosol] | several | - | k141_121_32 | -
Xanthine transport in via proton symport (periplasm) | H+ [periplasm] + Xanthine [periplasm] -> H+ [cytosol] + Xanthine [cytosol] | several | - | k141_183_75 or k141_75_12 | -
Xanthine reversible transport (periplasm) | Xanthine [periplasm] <-> Xanthine [cytosol] | several | - | - | -
D-xylose transport via ABC system (periplasm) | ATP [cytosol] + H2O [cytosol] + D-Xylose [periplasm] -> ADP [cytosol] + H+ [cytosol] + Phosphate [cytosol] + D-Xylose [cytosol] | several | - | k141_152_15 | -
L-arabinose transport via ABC system (periplasm) | L-Arabinose [periplasm] + ATP [cytosol] + H2O [cytosol] -> ADP [cytosol] + L-Arabinose [cytosol] + H+ [cytosol] + Phosphate [cytosol] | several | 3.6.3.17 | k141_152_15 | -
L-arabinose transport via proton antiport (periplasm) | L-Arabinose [cytosol] + H+ [periplasm] -> L-Arabinose [periplasm] + H+ [cytosol] | several | - | k141_181_8 or k141_2_7 | -
Choline transport via ABC system (periplasm) | ATP [cytosol] + Choline [periplasm] + H2O [cytosol] -> ADP [cytosol] + Choline [cytosol] + H+ [cytosol] + Phosphate [cytosol] | several | - | (k141_201_18 and k141_84_4) or (k141_220_76 and k141_220_77) or (k141_84_3 and k141_84_4) or (k141_201_18 and k141_84_3 and k141_84_4) | -
Choline transport via proton antiport (periplasm) | Choline [cytosol] + H+ [periplasm] -> Choline [periplasm] + H+ [cytosol] | several | - | k141_181_57 | -
D-carnitine transport via ABC system (periplasm) | ATP [cytosol] + D-Carnitine [periplasm] + H2O [cytosol] -> ADP [cytosol] + D-Carnitine [cytosol] + H+ [cytosol] + Phosphate [cytosol] | several | - | k141_220_76 and k141_220_77 | -
L-carnitine/D-carnitine antiporter (periplasm) | D-Carnitine [cytosol] + L-Carnitine [periplasm] -> D-Carnitine [periplasm] + L-Carnitine [cytosol] | several | - | - | -
D-carnitine outward transport (H+ antiport) | D-Carnitine [periplasm] + H+ [periplasm] -> D-Carnitine [cytosol] + H+ [cytosol] | several | - | k141_181_7 | -
Chromate transport via ABC system (periplasm) | ATP [cytosol] + Chromate [periplasm] + H2O [cytosol] -> ADP [cytosol] + Chromate [cytosol] + H+ [cytosol] + Phosphate [cytosol] | several | - | k141_120_55 or k141_169_56 | -
Chromate transport out via proton antiport (cytoplasm to periplasm) | Chromate [cytosol] + H+ [periplasm] -> Chromate [periplasm] + H+ [cytosol] | several | - | - | -
L-cysteine export via ABC system (cytoplasm to periplasm) | ATP [cytosol] + L-Cysteine [cytosol] + H2O [cytosol] -> ADP [cytosol] + L-Cysteine [periplasm] + H+ [cytosol] + Phosphate [cytosol] | several | 3.6.3.21 | k141_156_15 or k141_80_8 or (k141_156_13 and k141_156_15) or (k141_156_13 and k141_80_8) or (k141_249_27 and k141_80_8) | -
L-cysteine uptake via ABC system (periplasm) | ATP [cytosol] + L-Cysteine [periplasm] + H2O [cytosol] -> ADP [cytosol] + L-Cysteine [cytosol] + H+ [cytosol] + Phosphate [cytosol] | several | 3.6.3.21 | (k141_109_13 and k141_109_14 and k141_237_25) or (k141_109_13 and k141_237_25 and k141_74_16) | -
D-arabinose transport via proton symport (periplasm) | D Arabinose [periplasm] + H+ [periplasm] -> D Arabinose [cytosol] + H+ [cytosol] | several | - | - | -
D-arabinose transport via proton antiport (periplasm) | D Arabinose [cytosol] + H+ [periplasm] -> D Arabinose [periplasm] + H+ [cytosol] | several | - | k141_181_8 | -
Glycine betaine transport via ABC system (periplasm) | ATP [cytosol] + Glycine betaine [periplasm] + H2O [cytosol] -> ADP [cytosol] + Glycine betaine [cytosol] + H+ [cytosol] + Phosphate [cytosol] | several | - | (k141_201_18 and k141_84_4) or (k141_220_76 and k141_220_77) or (k141_84_3 and k141_84_4) or (k141_201_18 and k141_84_3 and k141_84_4) | -
Glycine betaine transport via proton antiport (periplasm) | Glycine betaine [cytosol] + H+ [periplasm] -> Glycine betaine [periplasm] + H+ [cytosol] | several | - | k141_181_57 | -
Glycine betaine transport via proton symport (periplasm) | Glycine betaine [periplasm] + H+ [periplasm] -> Glycine betaine [cytosol] + H+ [cytosol] | several | - | k141_181_7 | -
Glycine transport in via proton symport (periplasm) | Glycine [periplasm] + H+ [periplasm] -> Glycine [cytosol] + H+ [cytosol] | several | - | k141_2_16 or k141_71_47 | -
Glycine transport via facillitated diffusion | Glycine [cytosol] <-> Glycine [periplasm] | several | - | k141_110_4 | -
Glutathione export via ABC system (cytoplasm to periplasm) | ATP [cytosol] + Reduced glutathione [cytosol] + H2O [cytosol] -> ADP [cytosol] + Reduced glutathione [periplasm] + H+ [cytosol] + Phosphate [cytosol] | several | - | k141_156_15 or k141_41_48 or k141_80_8 or (k141_156_13 and k141_156_15) or (k141_156_13 and k141_80_8) or (k141_249_27 and k141_80_8) | -
Reduced glutathione via ABC system (periplasm) | ATP [cytosol] + Reduced glutathione [periplasm] + H2O [cytosol] -> ADP [cytosol] + Reduced glutathione [cytosol] + H+ [cytosol] + Phosphate [cytosol] | several | - | (k141_237_33 and k141_237_34 and k141_237_35) or (k141_237_31 and k141_237_33 and k141_237_34 and k141_242_42) or (k141_237_31 and k141_237_34 and k141_237_35 and k141_242_43) or (k141_237_31 and k141_237_34 and k141_242_42 and k141_242_43) | -
L-isoleucine transport via ABC system (periplasm) | ATP [cytosol] + H2O [cytosol] + L-Isoleucine [periplasm] -> ADP [cytosol] + H+ [cytosol] + L-Isoleucine [cytosol] + Phosphate [cytosol] | several | - | (k141_124_35 and k141_74_16) or (k141_156_5 and k141_156_6 and k141_156_7) or (k141_156_3 and k141_156_4 and k141_156_6 and k141_156_7) or (k141_156_4 and k141_156_5 and k141_156_6 and k141_156_7) | -
L-isoleucine transport out via proton antiport (periplasm) | H+ [periplasm] + L-Isoleucine [cytosol] -> H+ [cytosol] + L-Isoleucine [periplasm] | several | - | k141_237_46 | -
L-isoleucine reversible transport via proton symport (periplasm) | H+ [periplasm] + L-Isoleucine [periplasm] -> H+ [cytosol] + L-Isoleucine [cytosol] | several | - | k141_71_49 | -
L-leucine transport via ABC system (periplasm) | ATP [cytosol] + H2O [cytosol] + L-Leucine [periplasm] -> ADP [cytosol] + H+ [cytosol] + L-Leucine [cytosol] + Phosphate [cytosol] | several | - | (k141_124_35 and k141_74_16) or (k141_156_5 and k141_156_6 and k141_156_7) or (k141_156_3 and k141_156_4 and k141_156_6 and k141_156_7) or (k141_156_4 and k141_156_5 and k141_156_6 and k141_156_7) or (k141_156_3 and k141_156_4 and k141_156_5 and k141_156_6 and k141_156_7) | -
L-leucine transport out via proton antiport (periplasm) | H+ [periplasm] + L-Leucine [cytosol] -> H+ [cytosol] + L-Leucine [periplasm] | several | - | k141_237_46 | -
L-leucine reversible transport via proton symport (periplasm) | H+ [periplasm] + L-Leucine [periplasm] -> H+ [cytosol] + L-Leucine [cytosol] | several | - | k141_71_49 | -
Melibiose transport in via symport (periplasm) | H+ [periplasm] + Melibiose [periplasm] -> H+ [cytosol] + Melibiose [cytosol] | several | - | k141_220_20 or k141_220_24 | -
Melibiose transport in via antiport (periplasm) | H+ [periplasm] + Melibiose [cytosol] -> H+ [cytosol] + Melibiose [periplasm] | several | - | k141_181_8 or k141_2_7 | -
L-methionine transport via ABC system (periplasm) | ATP [cytosol] + H2O [cytosol] + L-Methionine [periplasm] -> ADP [cytosol] + H+ [cytosol] + L-Methionine [cytosol] + Phosphate [cytosol] | several | - | (k141_124_35 and k141_74_16) or (k141_181_40 and k141_181_41) or (k141_181_40 and k141_181_41 and k141_181_42) or (k141_181_40 and k141_249_74 and k141_249_75) or (k141_181_41 and k141_181_42 and k141_249_73) or (k141_249_73 and k141_249_74 and k141_249_75) | -
L-methionine tranport out via proton antiport (periplasm) | H+ [periplasm] + L-Methionine [cytosol] -> H+ [cytosol] + L-Methionine [periplasm] | several | - | k141_237_46 | -
L-valine transport via ABC system (periplasm) | ATP [cytosol] + H2O [cytosol] + L-Valine [periplasm] -> ADP [cytosol] + H+ [cytosol] + Phosphate [cytosol] + L-Valine [cytosol] | several | - | (k141_124_35 and k141_74_16) or (k141_156_5 and k141_156_6 and k141_156_7) or (k141_156_3 and k141_156_4 and k141_156_6 and k141_156_7) or (k141_156_4 and k141_156_5 and k141_156_6 and k141_156_7) | -
L-valine transport out via proton antiport (periplasm) | H+ [periplasm] + L-Valine [cytosol] -> H+ [cytosol] + L-Valine [periplasm] | several | - | k141_237_46 | -
L-valine reversible transport via proton symport (periplasm) | H+ [periplasm] + L-Valine [periplasm] -> H+ [cytosol] + L-Valine [cytosol] | several | - | k141_71_49 | -

Subsystem: Transport, Inner Membrane